Organism: Pseudomonas putida GB-1
Category: Metabolite Pathway / Metabolic
Propagated by homology from SMP0000983

Description
The glyoxylate cycle starts with the interaction of Acetyl-Coa with a water molecule and Oxalacetic acid interact through a Citrate synthase resulting in a release of a coenzyme a and citric acid. The citric acid gets dehydrated through a citrate hydro-lyase resulting in the release of a water molecule and cis-Aconitic acid. The cis-Aconitic acid is then hydrated in an reversible reaction through an aconitate hydratase resulting in an Isocitric acid. The isocitric acid then interacts in a reversible reaction through isocitrate lyase resulting in the release of a succinic acid and a glyoxylic acid. The glyoxylic acid then reacts in a reversible reaction with an acetyl-coa, and a water molecule in a reversible reaction, resulting in a release of a coenzyme A, a hydrogen ion and an L-malic acid. The L-malic acid interacts in a reversible reaction through a NAD driven malate dehydrogenase resulting in the release of NADH, a hydrogen ion and an Oxalacetic acid.

Pathway: Secondary Metabolites: Glyoxylate Cycle (SMP0446062)